Citric Acid Cycle in Helicobacter winghamensis ATCC BAA 430
Subsystem of EMBL GEMs Helicobacter winghamensis ATCC BAA 430, a genome-scale metabolic model of Helicobacter winghamensis ATCC BAA 430. It holds 7 reactions and 5 genes.
The model file names no subsystems; reactions are grouped by the subsystem or pathway that their identifiers have in BiGG, VMH, KEGG or MetaCyc, so a group may be only a fragment of its pathway.

reaction | equation | compartment | EC | gene rule | PMID
Fumarase | Fumarate + H2O <=> L-Malate | cytosol | 4.2.1.2 | WP_006803234.1 | -
Malate dehydrogenase | L-Malate + NAD+ <=> H+ + NADH + Oxaloacetate | cytosol | 1.1.1.37 | WP_006803114.1 | -
Citrate synthase | Acetyl-CoA + H2O + Oxaloacetate => Citrate + CoA + H+ | cytosol | 2.3.3.3 | WP_006803178.1 | -
Aconitase | Citrate <=> Isocitrate | cytosol | 4.2.1.3 | WP_040498506.1 | -
Aconitase (half-reaction B, Isocitrate hydro-lyase) | Cis-Aconitate + H2O <=> Isocitrate | cytosol | 4.2.1.3 | WP_040498506.1 | -
Isocitrate dehydrogenase (NADP) | Isocitrate + NADP+ <=> 2-Oxoglutarate + CO2 + NADPH | cytosol | 1.1.1.42 | WP_040498773.1 | -
Aconitase (half-reaction A, Citrate hydro-lyase) | Citrate <=> Cis-Aconitate + H2O | cytosol | 4.2.1.3 | WP_040498506.1 | -